# Cardiolipin Biosynthesis CL(18:1(9Z)/22:5(4Z,7Z,10Z,13Z,16Z)/22:6(4Z,7Z,10Z,13Z,16Z,19Z)/22:6(4Z,7Z,10Z,13Z,16Z,19Z)) (SMP0094670, PW095691)

Organism: Rattus norvegicus
Category: Metabolic

## Summary
Cardiolipin (CL) is an important component of the inner mitochondrial membrane where it constitutes about 20% of the total lipid composition. It is essential for the optimal function of numerous enzymes that are involved in mitochondrial energy metabolism (Wikipedia). Cardiolipin biosynthesis occurs mainly in the mitochondria, but there also exists an alternative synthesis route for CDP-diacylglycerol that takes place in the endoplasmic reticulum. This second route may supplement this pathway. All membrane-localized enzymes are coloured dark green in the image. First, dihydroxyacetone phosphate (or glycerone phosphate) from glycolysis is used by the cytosolic enzyme glycerol-3-phosphate dehydrogenase [NAD(+)] to synthesize sn-glycerol 3-phosphate. Second, the mitochondrial outer membrane enzyme glycerol-3-phosphate acyltransferase esterifies an acyl-group to the sn-1 position of sn-glycerol 3-phosphate to form 1-acyl-sn-glycerol 3-phosphate (lysophosphatidic acid or LPA). Third, the enzyme 1-acyl-sn-glycerol-3-phosphate acyltransferase converts LPA into phosphatidic acid (PA or 1,2-diacyl-sn-glycerol 3-phosphate) by esterifying an acyl-group to the sn-2 position of the glycerol backbone. PA is then transferred to the inner mitochondrial membrane to continue cardiolipin synthesis. Fourth, magnesium-dependent phosphatidate cytidylyltransferase catalyzes the conversion of PA into CDP-diacylglycerol. Fifth, CDP-diacylglycerol--glycerol-3-phosphate 3-phosphatidyltransferase synthesizes phosphatidylglycerophosphate (PGP). Sixth, phosphatidylglycerophosphatase and protein-tyrosine phosphatase dephosphorylates PGP to form phosphatidylglycerol (PG). Last, cardiolipin synthase catalyzes the synthesis of cardiolipin by transferring a phosphatidyl group from a second CDP-diacylglycerol to PG. It requires a divalent metal cation cofactor.

## Proteins
Phosphatidate cytidylyltransferase (Cds2, G3V8W2); Phosphatidylglycerophosphatase and protein-tyrosine phosphatase 1 (Ptpmt1, G3V7B6); CDP-diacylglycerol--glycerol-3-phosphate 3-phosphatidyltransferase (Pgs1, D4A5W8); Cardiolipin synthase (CMP-forming) (Crls1, Q5U2V5); Glycerol-3-phosphate dehydrogenase [NAD(+)] (Gpd1l, D3ZAP9); Glycerol-3-phosphate acyltransferase 2, mitochondrial (Gpat2, D3ZI76); 1-acylglycerol-3-phosphate O-acyltransferase 1

## Metabolites
CDP-DG(18:1(9Z)/22:5(4Z,7Z,10Z,13Z,16Z)); CDP-DG(22:6(4Z,7Z,10Z,13Z,16Z,19Z)/22:6(4Z,7Z,10Z,13Z,16Z,19Z)); CL(18:1(9Z)/22:5(4Z,7Z,10Z,13Z,16Z)/22:6(4Z,7Z,10Z,13Z,16Z,19Z)/22:6(4Z,7Z,10Z,13Z,16Z,19Z)); Coenzyme A; Cytidine monophosphate; Cytidine triphosphate; Dihydroxyacetone phosphate; Glycerol 3-phosphate; Hydrogen Ion; LPA(18:1(9Z)/0:0); NAD; NADH; Oleoyl-CoA; Osbondoyl-CoA; PA(18:1(9Z)/22:5(4Z,7Z,10Z,13Z,16Z)); PG(18:1(9Z)/22:5(4Z,7Z,10Z,13Z,16Z)); PGP(18:1(9Z)/22:5(4Z,7Z,10Z,13Z,16Z)); Phosphate; Pyrophosphate; Water

## Reactions
1. NADH + Dihydroxyacetone phosphate + Hydrogen Ion => NAD + Glycerol 3-phosphate; catalyst: Glycerol-3-phosphate dehydrogenase [NAD(+)], cytoplasmic (Gpd1l)
2. Oleoyl-CoA + Glycerol 3-phosphate => Coenzyme A + LPA(18:1(9Z)/0:0); catalyst: Glycerol-3-phosphate acyltransferase 2, mitochondrial (Gpat2)
3. Osbondoyl-CoA + LPA(18:1(9Z)/0:0) => Coenzyme A + PA(18:1(9Z)/22:5(4Z,7Z,10Z,13Z,16Z)); catalyst: 1-acylglycerol-3-phosphate O-acyltransferase 1
4. Transport: PA(18:1(9Z)/22:5(4Z,7Z,10Z,13Z,16Z)) [Mitochondrial Outer Membrane] => PA(18:1(9Z)/22:5(4Z,7Z,10Z,13Z,16Z)) [Mitochondrial Inner Membrane]
5. Cytidine triphosphate + PA(18:1(9Z)/22:5(4Z,7Z,10Z,13Z,16Z)) => CDP-DG(18:1(9Z)/22:5(4Z,7Z,10Z,13Z,16Z)) + Pyrophosphate; catalyst: Phosphatidate cytidylyltransferase (Cds2); EC 2.7.7.41
6. CDP-DG(18:1(9Z)/22:5(4Z,7Z,10Z,13Z,16Z)) + Glycerol 3-phosphate => Cytidine monophosphate + PGP(18:1(9Z)/22:5(4Z,7Z,10Z,13Z,16Z)); catalyst: CDP-diacylglycerol--glycerol-3-phosphate 3-phosphatidyltransferase (Pgs1); EC 2.7.8.5
7. Water + PGP(18:1(9Z)/22:5(4Z,7Z,10Z,13Z,16Z)) => PG(18:1(9Z)/22:5(4Z,7Z,10Z,13Z,16Z)) + Phosphate; catalyst: Phosphatidylglycerophosphatase and protein-tyrosine phosphatase 1 (Ptpmt1)
8. PG(18:1(9Z)/22:5(4Z,7Z,10Z,13Z,16Z)) + CDP-DG(22:6(4Z,7Z,10Z,13Z,16Z,19Z)/22:6(4Z,7Z,10Z,13Z,16Z,19Z)) => Cytidine monophosphate + CL(18:1(9Z)/22:5(4Z,7Z,10Z,13Z,16Z)/22:6(4Z,7Z,10Z,13Z,16Z,19Z)/22:6(4Z,7Z,10Z,13Z,16Z,19Z)); catalyst: Cardiolipin synthase (CMP-forming) (Crls1)

## Linked pathways
Glycolysis via Dihydroxyacetone phosphate